De Novo Triacylglycerol Biosynthesis TG(18:0/18:4(6Z,9Z,12Z,15Z)/22:4(7Z,10Z,13Z,16Z)) (SMP0089957, PW090977)

Organism: Rattus norvegicus
Category: Metabolic

Summary:
A triglyceride (TG, triacylglycerol, TAG, or triacylglyceride) is an ester derived from glycerol and three fatty acids. Triglycerides are the main constituents of body fat in humans and other animals, as well as vegetable fat. They are also present in the blood to enable the bidirectional transference of adipose fat and blood glucose from the liver, and are a major component of human skin oils (Wikipedia). De novo biosynthesis of triglycerides is also known as the phosphatidic acid pathway, and it is mainly associated with the liver and adipose tissue. All membrane-localized enzymes are coloured dark green in the image. First, dihydroxyacetone phosphate (or glycerone phosphate) from glycolysis is used by the cytosolic enzyme glycerol-3-phosphate dehydrogenase [NAD(+)] to synthesize sn-glycerol 3-phosphate. Second, the mitochondrial outer membrane enzyme glycerol-3-phosphate acyltransferase esterifies an acyl-group to the sn-1 position of sn-glycerol 3-phosphate to form 1-acyl-sn-glycerol 3-phosphate (lysophosphatidic acid or LPA). The next three steps are localized to the endoplasmic reticulum membrane. The enzyme 1-acyl-sn-glycerol-3-phosphate acyltransferase converts LPA into phosphatidic acid (1,2-diacyl-sn-glycerol 3-phosphate) by esterifying an acyl-group to the sn-2 position of the glycerol backbone. Next, magnesium-dependent phosphatidate phosphatase catalyzes the conversion of phosphatidic acid into diacylglycerol. Last, the enzyme diacylglycerol O-acyltransferase synthesizes triacylglycerol from diacylglycerol and a fatty acyl-CoA.

Proteins:
Glycerol-3-phosphate dehydrogenase [NAD(+)] (Gpd1l, D3ZAP9); Glycerol-3-phosphate acyltransferase 2, mitochondrial (Gpat2, D3ZI76); 1-acylglycerol-3-phosphate O-acyltransferase 1; Lipin 2; Diacylglycerol O-acyltransferase 1 (Dgat1, Q9ERM3)

Metabolites:
Adrenoyl-CoA; Coenzyme A; DG(18:0/18:4(6Z,9Z,12Z,15Z)/0:0); Dihydroxyacetone phosphate; Glycerol 3-phosphate; Hydrogen Ion; LPA(18:0/0:0); NAD; NADH; PA(18:0/18:4(6Z,9Z,12Z,15Z)); Phosphate; Stearidonoyl-CoA; Stearoyl-CoA; TG(18:0/18:4(6Z,9Z,12Z,15Z)/22:4(7Z,10Z,13Z,16Z)); Water

Steps:
1. NADH + Dihydroxyacetone phosphate + Hydrogen Ion => NAD + Glycerol 3-phosphate; catalyst: Glycerol-3-phosphate dehydrogenase [NAD(+)], cytoplasmic (Gpd1l)
2. Stearoyl-CoA + Glycerol 3-phosphate => Coenzyme A + LPA(18:0/0:0); catalyst: Glycerol-3-phosphate acyltransferase 2, mitochondrial (Gpat2)
3. Transport: LPA(18:0/0:0) [Mitochondrial Outer Membrane] => LPA(18:0/0:0) [Endoplasmic Reticulum Membrane]
4. LPA(18:0/0:0) + Stearidonoyl-CoA => Coenzyme A + PA(18:0/18:4(6Z,9Z,12Z,15Z)); catalyst: 1-acylglycerol-3-phosphate O-acyltransferase 1
5. Water + PA(18:0/18:4(6Z,9Z,12Z,15Z)) => DG(18:0/18:4(6Z,9Z,12Z,15Z)/0:0) + Phosphate; catalyst: Lipin 2
6. DG(18:0/18:4(6Z,9Z,12Z,15Z)/0:0) + Adrenoyl-CoA => Coenzyme A + TG(18:0/18:4(6Z,9Z,12Z,15Z)/22:4(7Z,10Z,13Z,16Z)); catalyst: Diacylglycerol O-acyltransferase (Dgat1)

Linked pathways:
Glycolysis via Dihydroxyacetone phosphate